AGORA2 Escherichia coli DEC14B: Tetrahydrobiopterin metabolism
Organism: Escherichia coli DEC14B
3 reactions and 2 genes.

reaction | equation | compartment | EC | gene rule | PMID
DHPR: 6, 7-Dihydropteridine Reductase | 6,7-dihydrobiopterin + proton + Nicotinamide adenine dinucleotide - reduced -> Nicotinamide adenine dinucleotide + 5,6,7,8-tetrahydrobiopterin | cytosol | 1.5.1.34 | BE76_RS20315 | -
GTPCI: GTP Cyclohydrolase I | GTP + Water -> 7,8-dihydroneopterin 3-triphosphate(4-) + Formate + proton | cytosol | 3.5.4.16 | 868202.3.2699_1.peg | -
r0398: NADPH:6, 7-Dihydropteridine Oxidoreductase Ec:1.5.1.34 | 6,7-dihydrobiopterin + proton + Nicotinamide adenine dinucleotide phosphate - reduced -> Nicotinamide adenine dinucleotide phosphate + 5,6,7,8-tetrahydrobiopterin | cytosol | - | BE76_RS20315 | -

Genes: BE76_RS20315, 868202.3.2699_1.peg